AGORA2 Acinetobacter baumannii Naval 72: Pyrimidine synthesis
Organism: Acinetobacter baumannii Naval 72
9 reactions and 17 genes.

1. Carbamoyl-Phosphate Synthase (Glutamine-Hydrolysing) (CBPS), EC 6.3.5.5
   2 ATP + L-glutamine + Water + Bicarbonate → 2 ADP + Carbamoyl phosphate + L-glutamate + 2 proton + hydrogenphosphate  (cytosol)
   Genes: 903908.3.1943_1.peg or 903908.3.1944_4.peg

2. aspartate carbamoyltransferase (ASPCT), EC 2.1.3.2
   L-aspartate + Carbamoyl phosphate → N-Carbamoyl-L-aspartate + proton + hydrogenphosphate  (cytosol)
   Genes: 903908.3.961_5.peg

3. Dihydroorotase (DHORTS), EC 3.5.2.3
   (S)-dihydroorotate + Water ⇌ N-Carbamoyl-L-aspartate + proton  (cytosol)
   Genes: 903908.3.3094_6.peg or 903908.3.960_6.peg

4. CTP Synthase (Glutamine) (CTPS2), EC 6.3.4.2
   ATP + L-glutamine + Water + UTP → ADP + CTP + L-glutamate + 2 proton + hydrogenphosphate  (cytosol)
   Genes: 903908.3.379_19.peg

5. dihydoorotic acid dehydrogenase (quinone8) (DHORD2), EC 1.3.5.2
   (S)-dihydroorotate + Ubiquinone-8 → Orotate + Ubiquinol-8  (cytosol)
   Genes: 903908.3.809_7.peg

6. Orotidine-5-phosphate pyrophosphate phosphoribosyltransferase (OROTPT), EC 2.4.2.10
   Orotate + 5-Phospho-alpha-D-ribose 1-diphosphate → Orotidine 5-phosphate + Diphosphate  (cytosol)
   Genes: 903908.3.1208_13.peg

7. Orotidine-5-Phosphate Decarboxylase (OMPDC), EC 4.1.1.23
   proton + Orotidine 5-phosphate → Carbon dioxide + UMP  (cytosol)
   Genes: 903908.3.129_14.peg

8. dihydroorotic acid (menaquinone-8) (DHORD5), EC 1.3.5.2
   (S)-dihydroorotate + Menaquinone 8 → Menaquinol 8 + Orotate  (cytosol)
   Genes: 903908.3.809_7.peg

9. yUMP synthetase (YUMPS), EC 4.2.1.70
   alpha-D-Ribose 5-phosphate + uracil ⇌ Water + Pseudouridine 5-phosphate  (cytosol)
   Genes: ((ACINNAV72_RS13510 or ACINNAV72_RS14990) and ACINNAV72_RS11420) or (ACINNAV72_RS16960 and (ACINNAV72_RS15065 or ACINNAV72_RS22130) and unknown genes and ACINNAV72_RS13400 and ACINNAV72_RS17105)